One subsystem of SRR9220400.asm1 (Gibbons-Lab/2021_microbiome_course_data), a genome-scale metabolic model of an organism or community that the file does not name: 11 reactions and 6 genes.
The model file names no subsystems; reactions are grouped by the subsystem or pathway that their identifiers have in BiGG, VMH, KEGG or MetaCyc, so a group may be only a fragment of its pathway.

- H+ + 2 Nicotinamide adenine dinucleotide phosphate - reduced + 2 4 6 Trinitrotoluene -> 4 Hydroxylamino 2 6 dinitrotoluene + H2O + 2 Nicotinamide adenine dinucleotide phosphate in the cytosol. TNT nitroreductase 4 Hydroxylamino 2 6 dinitrotoluene, encoded by k141_130_40 or k141_152_52 or k141_154_195.
- 4 Hydroxylamino 2 6 dinitrotoluene + 2 4 6 trinitrotoluene Meisenheimer dihydride complex -> N N bis 3 5 dinitrotolyl amine + H2O + Nitrite in the cytosol. 2 4 6 dinitrotoluene meisenheimer dihydrideTNT derived hydroxylamines condensation, spontaneous (no gene).
- N N bis 3 5 dinitrotolyl amine [cytosol] + H+ [periplasm] -> N N bis 3 5 dinitrotolyl amine [extracellular space] + H+ [cytosol]. N N bis 3 5 dinitrotolyl  amine extrusion pump, encoded by k141_177_242 and k141_41_6.
- H+ + 2 Nicotinamide adenine dinucleotide - reduced + 2 4 6 Trinitrotoluene -> 4 Hydroxylamino 2 6 dinitrotoluene + H2O + 2 Nicotinamide adenine dinucleotide in the cytosol. TNT nitroreductase 4 Hydroxylamino 2 6 dinitrotoluene, encoded by k141_130_40 or k141_145_6.
- H+ + 2 Nicotinamide adenine dinucleotide phosphate - reduced + 2 4 6 Trinitrotoluene -> 2 Hydroxylamino 4 6 dinitrotoluene + H2O + 2 Nicotinamide adenine dinucleotide phosphate in the cytosol. TNT nitroreductase 2 Hydroxylamino 4 6 dinitrotoluene, encoded by k141_130_40 or k141_154_195.
- 2 Hydroxylamino 4 6 dinitrotoluene + 2 4 6 trinitrotoluene Meisenheimer dihydride complex -> N 2 methyl 3 5 dinitrophenyl 4 methyl 3 5 dinitroaniline + H2O + Nitrite in the cytosol. 2 4 6 dinitrotoluene meisenheimer dihydrideTNT derived hydroxylamines condensation, spontaneous (no gene).
- N 2 methyl 3 5 dinitrophenyl 4 methyl 3 5 dinitroaniline [cytosol] + H+ [periplasm] -> N 2 methyl 3 5 dinitrophenyl 4 methyl 3 5 dinitroaniline [extracellular space] + H+ [cytosol]. N  2 methyl 3 5 dinitrophenyl  4 methyl 3 5 dinitroaniline extrusion pump, encoded by k141_177_242 and k141_41_6.
- H+ + 2 Nicotinamide adenine dinucleotide - reduced + 2 4 6 Trinitrotoluene -> 2 Hydroxylamino 4 6 dinitrotoluene + H2O + 2 Nicotinamide adenine dinucleotide in the cytosol. TNT nitroreductase 2 Hydroxylamino 4 6 dinitrotoluene, encoded by k141_130_40.
- H+ + Nicotinamide adenine dinucleotide phosphate - reduced + 2 2 4 6 Trinitrotoluene -> Nicotinamide adenine dinucleotide phosphate + 2 2 4 6 Trinitrotoluene Meisenheimer monohydride complex in the cytosol. TNT nitroreductase Meisenheimer monohydride complex forming, encoded by k141_130_40.
- H+ + Nicotinamide adenine dinucleotide phosphate - reduced + 2 2 4 6 Trinitrotoluene Meisenheimer monohydride complex -> Nicotinamide adenine dinucleotide phosphate + 2 2 4 6 trinitrotoluene Meisenheimer dihydride complex in the cytosol. TNT nitroreductase Meisenheimer dihydride complex forming, encoded by k141_130_40.
- H+ [periplasm] + 2 4 6 Trinitrotoluene [cytosol] -> H+ [cytosol] + 2 4 6 Trinitrotoluene [extracellular space]. 2 4 6 trinitrotoluene extrusion pump, encoded by k141_177_242 and k141_41_6.

Genes: k141_177_242, k141_41_6, k141_130_40, k141_152_52, k141_154_195, k141_145_6

Subsystem: Xenobiotic tolerance